Lactobacillus crispatus DSM 20584 = JCM 1185 (Tjmoutinho/Lactobacillus): Glycerophospholipid metabolism
Organism: Lactobacillus crispatus DSM 20584 = JCM 1185 = ATCC 33820
8 reactions and 16 genes.
The model file names no subsystems; reactions are grouped by the subsystem or pathway that their identifiers have in BiGG, VMH, KEGG or MetaCyc, so a group may be only a fragment of its pathway.

reaction | equation | compartment | EC | gene rule | PMID
sn-Glycero-3-phosphocholine glycerophosphohydrolase | H2O + Glycerophosphocholine => H+ + Glycerol-3-phosphate + Choline | cytosol | 3.1.4.2, 3.1.4.46 | 1423736_._3_._peg_._1383 or 1423736_._3_._peg_._1385 or 1423736_._3_._peg_._2826 or 1423736_._3_._peg_._2827 or 1423736_._3_._peg_._2828 or 1423736_._3_._peg_._42 | -
sn-Glycerol-3-phosphate:NADP+ 2-oxidoreductase | NADP + Glycerol-3-phosphate <=> NADPH + H+ + Glycerone-phosphate | cytosol | 1.1.1.94 | (1423736_._3_._peg_._1076 or 1423736_._3_._peg_._1077 or 1423736_._3_._peg_._1078) or (1423736_._3_._peg_._1076 or 1423736_._3_._peg_._1077 or 1423736_._3_._peg_._1078) | -
sn-Glycerol-3-phosphate:NAD+ 2-oxidoreductase | NAD + Glycerol-3-phosphate <=> NADH + H+ + Glycerone-phosphate | cytosol | 1.1.1.8, 1.1.1.94 | (1423736_._3_._peg_._1076 or 1423736_._3_._peg_._1077 or 1423736_._3_._peg_._1078) or (1423736_._3_._peg_._1076 or 1423736_._3_._peg_._1077 or 1423736_._3_._peg_._1078) | -
sn-Glycero-3-phosphoethanolamine glycerophosphohydrolase | H2O + Glycerophosphoethanolamine <=> H+ + Glycerol-3-phosphate + Aminoethanol | cytosol | 3.1.4.2, 3.1.4.46 | 1423736_._3_._peg_._1383 or 1423736_._3_._peg_._1385 or 1423736_._3_._peg_._2826 or 1423736_._3_._peg_._2827 or 1423736_._3_._peg_._2828 or 1423736_._3_._peg_._42 | -
CTP:sn-glycerol-3-phosphate cytidylyltransferase | CTP + Glycerol-3-phosphate <=> PPi + CDPglycerol | cytosol | 2.7.7.39 | 1423736_._3_._peg_._64 or 1423736_._3_._peg_._65 | -
ethanolamine ammonia-lyase (acetaldehyde-forming) | Aminoethanol <=> NH3 + Acetaldehyde | cytosol | 4.3.1.7 | 1423736_._3_._peg_._1640 | -
ATP:choline phosphotransferase | ATP + Choline <=> ADP + H+ + Phosphocholine | cytosol | 2.7.1.32 | 1423736_._3_._peg_._715 or 1423736_._3_._peg_._717 or 1423736_._3_._peg_._718 | -
CTP:ethanolamine-phosphate cytidylyltransferase | CTP + Phosphoethanolamine <=> PPi + CDPethanolamine | cytosol | 2.7.7.14 | 1423736_._3_._peg_._2324 | -